A KEGG organism pathway
Organism: Arthrobacter sp. Hiyo8 (Prokaryotes > Bacteria > Actinomycetota > Arthrobacter)
The steps and any description are KEGG's general ones. This genome's genes are matched to them by orthology.

Genes:
AHiyo8_12210: long-chain-fatty-acid--CoA ligase FadD15 [K01897; EC 6.2.1.3]
AHiyo8_54230: NADH pyrophosphatase [K03426; EC 3.6.1.22]
AHiyo8_41920: serine--pyruvate aminotransferase [K00830; EC 2.6.1.44, 2.6.1.45, 2.6.1.51]
AHiyo8_18940: isocitrate dehydrogenase [NADP] [K00031; EC 1.1.1.42]
AHiyo8_48320: vegetative catalase [K03781; EC 1.11.1.6]
AHiyo8_62790: superoxide dismutase [Mn] [K04564; EC 1.15.1.1]

The pathway described above: Peroxisome - Arthrobacter sp. Hiyo8
KEGG pathway arh04146
Class: Cellular Processes > Transport and catabolism
